Path2Models BMID000000142125: Inositol phosphate metabolism
Organism: Blattabacterium sp. (Panesthia angustipennis spadica) str. BPAA
1 reaction and 1 gene.
The model assigns no subsystems; reactions are grouped by the KEGG pathway of their KEGG reaction, so a group may be only a fragment of its pathway. Arrows are two-way because the pipeline did not curate directions.

1. D-glyceraldehyde-3-phosphate aldose-ketose-isomerase (MNXR5115_i), EC 5.3.1.1
   glycerone phosphate <=> D-glyceraldehyde 3-phosphate  (intracellular)
   Genes: BPAA_530